AGORA2 Escherichia coli P0301867 4: Reactions with no subsystem
Organism: Escherichia coli P0301867 4
38 reactions and 12 genes.

reaction | equation | compartment | EC | gene rule | PMID
ATPS4pp: ATP synthase (four protons for one ATP), periplasmatic | ADP [cytosol] + 4 H+ [periplasm] + phosphate [cytosol] → ATP [cytosol] + H2O [cytosol] + 3 H+ [cytosol] | several | - | - | -
CYTBDpp: cytochrome oxidase bd (ubiquinol-8: 2 protons), periplasmatic | 2 H+ [cytosol] + 0.5 O2 [cytosol] + Ubiquinol-8 [cytosol] → H2O [cytosol] + 2 H+ [periplasm] + Ubiquinone-8 [cytosol] | several | - | - | -
FDH2pp: formate dehydrogenase (quinone-8: 2 protons), periplasmatic | Formate [cytosol] + 3 H+ [cytosol] + Ubiquinone-8 [cytosol] → CO2 [cytosol] + 2 H+ [periplasm] + Ubiquinol-8 [cytosol] | several | - | - | -
FDMO: FMNH2-dependent monooxygenase | Reduced FMN + Isethionic acid + O2 → FMN + glycolaldehyde + H2O + H+ + Sulfite | cytosol | 1.14.14.5 | ECP03018674_RS07345 | -
FDMO2: FMNH2-dependent monooxygenase (methanesulfonate) | Reduced FMN + methanesulfonate + O2 → formaldehyde + FMN + H2O + H+ + Sulfite | cytosol | 1.14.14.34, 1.14.14.5, 1.14.14. | ECP03018674_RS07345 | -
FDMO3: FMNH2-dependent monooxygenase (ethanesulfonate) | ethanesulfonate + Reduced FMN + O2 → Acetaldehyde + FMN + H2O + H+ + Sulfite | cytosol | - | ECP03018674_RS07345 | -
FDMO4: FMNH2-dependent monooxygenase (butanesulfonate) | butanesulfonate + Reduced FMN + O2 → Butanal + FMN + H2O + H+ + Sulfite | cytosol | 1.14.14.5 | ECP03018674_RS07345 | -
FDMO5: FMN-dependent monooxygenase (hexanesulfonate) | Reduced FMN + hexanesulfonate + O2 → FMN + H2O + H+ + hexanal + Sulfite | cytosol | - | ECP03018674_RS07345 | -
FDMO6: FMNH2-dependent monooxygenase (sulfoacetate) | Reduced FMN + O2 + sulfoacetate → FMN + glyoxylate + H2O + H+ + Sulfite | cytosol | - | ECP03018674_RS07345 | -
FRDO: frdo | Reduced ferredoxin + NADP+ → Oxidized ferredoxin + H+ + NADPH | cytosol | 1.18.1.2 | ECP03018674_RS23600 | -
HYD4: hydrogen:ferredoxin oxidoreductase | Reduced ferredoxin → Oxidized ferredoxin + Hydrogen | cytosol | 1.12.7.2 | - | -
HYD1pp: hydrogenase (ubiquinone-8: 2 protons), periplasmatic | Hydrogen [cytosol] + 2 H+ [cytosol] + Ubiquinone-8 [cytosol] → 2 H+ [periplasm] + Ubiquinol-8 [cytosol] | several | - | - | -
HYD2pp: Hydrogenase (menaquinone8: 2 protons), periplasmatic | Hydrogen [cytosol] + 2 H+ [cytosol] + Menaquinone 8 [cytosol] → 2 H+ [periplasm] + Menaquinol 8 [cytosol] | several | - | - | -
CYOmqpp: Cytochrome oxidase, proton pump (Menaquinol), periplasmatic | 4 H+ [cytosol] + Menaquinol 8 [cytosol] + 0.5 O2 [cytosol] → H2O [cytosol] + 4 H+ [periplasm] + Menaquinone 8 [cytosol] | several | - | - | -
NADH10: NADH dehydrogenase (menaquinone-8 & 0 protons) | H+ + Menaquinone 8 + NADH → Menaquinol 8 + NAD+ | cytosol | 1.6.5.3 | ECP03018674_RS08255 | -
CYTBD2pp: cytochrome oxidase bd (menaquinol-8: 2 protons), periplasmatic | 2 H+ [cytosol] + Menaquinol 8 [cytosol] + 0.5 O2 [cytosol] → H2O [cytosol] + 2 H+ [periplasm] + Menaquinone 8 [cytosol] | several | - | - | -
bio1 | 0.0079397 10-Formyltetrahydrofolate + 0.0079397 2-Demethylmenaquinone 8 + 0.0079397 5-Methyltetrahydrofolate + 0.0079397 acyl carrier protein + 0.0018061 Peptidoglycan polymer (n subunits) + 0.0079397 Adenosylcobalamin + 0.26756 L-alanine + 0.0079397 S-Adenosyl-L-methionine + 0.1934 L-arginine + 0.14833 L-asparagine + 0.14833 L-aspartate + 41.2914 ATP + 0.0079397 calcium(2+) + 0.0079397 Chloride + 0.0085871 cardiolipin (tetraoctadecanoyl, n-C18:0) + 0.0085871 cardiolipin (14-methyl-hexadecanoyl, anteiso-C17) + 0.0085871 cardiolipin (15-methyl-hexadecanoyl, iso-C17) + 0.0079397 CoA + 0.0079397 Co2+ + 0.025039 core oligosaccharide lipid A + 0.026124 CTP + 0.0079397 Cu2+ + 0.056954 L-cysteine + 0.013248 dATP + 0.013625 dCTP + 0.013625 dGTP + DNA replication + 0.02504 dTDP-L-rhamnose + 0.013248 dTTP + 0.0079397 FAD + 0.0079397 Fe2+ + 0.0079397 Fe3+ + 0.261 L-glutamine + 0.261 L-glutamate + 0.40933 Glycine + 0.0079397 Reduced glutathione + 0.042403 GTP + 41.257 H+ + 0.081948 L-histidine + 0.27043 L-isoleucine + 0.0079397 potassium + 0.02504 KDO(2)-lipid IV(A) with laurate + 0.34746 L-leucine + 0.3237 L-lysine + 0.1135 L-methionine + 0.0079397 magnesium + 0.0079397 Mn2+ + 0.0079397 Menaquinone 8 + 0.0079397 NAD+ + 0.0079397 NADP+ + 0.0085871 phosphatidylethanolamine (dioctadecanoyl, n-C18:0) + 0.0085871 Phosphatidylethanolamine (14-methyl-hexadecanoyl, anteiso-C17) + 0.0085871 Phosphatidylethanolamine (15-methyl-hexadecanoyl, iso-C17) + 0.0085871 Phosphatidylglycerol (dioctadecanoyl, n-C18:0) + 0.0085871 Phosphatidylglycerol (14-methyl-hexadecanoyl, anteiso-C17) + 0.0085871 Phosphatidylglycerol (15-methyl-hexadecanoyl, iso-C17) + 0.17619 L-phenylalanine + 0.0079397 Protoheme + 0.16103 L-proline + Protein biosynthesis + 0.0079397 Putrescine + 0.0079397 Pyridoxal 5-phosphate + 0.0079397 Ubiquinone-8 + 0.0079397 Riboflavin + RNA transcription + 0.21675 L-serine + 0.0079397 Siroheme + 0.0079397 sulfate + 0.0079397 Spermidine + 0.0079397 5,6,7,8-Tetrahydrofolate + 0.0079397 Thiamine diphosphate + 0.18684 L-threonine + 0.054496 L-tryptophan + 0.11104 L-tyrosine + 0.0018061 Undecaprenyl diphosphate + 0.028225 UTP + 0.30772 L-valine + 0.0079397 Zinc → 0.0072242 Peptidoglycan polymer (n-1 subunits) + 41.257 ADP + 0.0079397 apoprotein + Produced biomass + 0.0079397 Cobinamide + 0.0079397 5,6-Dimethylbenzimidazole + 45.354 H2O + 41.2491 phosphate + 0.18489 Diphosphate | cytosol | - | - | -
DMSOR1: Dimethyl sulfoxide reductase (Menaquinol 8) | Dimethyl sulfoxide + Menaquinol 8 → Dimethyl sulfide + H2O + Menaquinone 8 | cytosol | 1.8.5.3 | ECP03018674_RS07140 and ECP03018674_RS07145 and ECP03018674_RS07135 | -
DMSORmqpp: Dimethyl sulfoxide reductase (Menaquinol), periplasmatic | Dimethyl sulfoxide [periplasm] + Menaquinol 8 [cytosol] → Dimethyl sulfide [periplasm] + H2O [periplasm] + Menaquinone 8 [cytosol] | several | - | - | -
NO2rPmqpp: Ammonia-forming cytochrome c nitrite reductase, periplasmic (Menaquinol), periplasmatic | 2 H+ [periplasm] + 3 Menaquinol 8 [cytosol] + Nitrite [periplasm] → 2 H2O [periplasm] + 3 Menaquinone 8 [cytosol] + Ammonium [periplasm] | several | - | - | -
NO3R2pp: Nitrate reductase (Menaquinol-8), periplasmatic | 2 H+ [cytosol] + Menaquinol 8 [cytosol] + Nitrate [cytosol] → H2O [cytosol] + 2 H+ [periplasm] + Menaquinone 8 [cytosol] + Nitrite [cytosol] | several | - | - | -
NTRIR2x: nitrite Reductase (NADH) | 5 H+ + 3 NADH + Nitrite → 2 H2O + 3 NAD+ + Ammonium | cytosol | 1.7.1.15 | 1116068.3.3994_49.peg | -
NTRIR2y: Nitrite reductase (NADP) | 5 H+ + 3 NADPH + Nitrite → 2 H2O + 3 NADP+ + Ammonium | cytosol | 1.7.1.4 | 1116068.3.3994_49.peg | -
NTRIR5: Cytochrome c nitrite reductase | 6 Ferricytochrome c + 2 H2O + Ammonium ⇌ 6 Ferrocytochrome C + 8 H+ + Nitrite | cytosol | 1.7.2.2 | ECP03018674_RS24395 | -
NO3rPmqpp: Respiratory nitrate reductase, periplasmic (Menaquinol), periplasmatic | Menaquinol 8 [cytosol] + Nitrate [periplasm] → H2O [periplasm] + Menaquinone 8 [cytosol] + Nitrite [periplasm] | several | - | - | -
NO2rPuqpp: Ammonia-forming cytochrome c nitrite reductase, periplasmic (Ubiquinol), periplasmatic | 2 H+ [periplasm] + Nitrite [periplasm] + 3 Ubiquinol-8 [cytosol] → 2 H2O [periplasm] + Ammonium [periplasm] + 3 Ubiquinone-8 [cytosol] | several | - | - | -
TMAOR1: Trimethylamine N-oxide reductase (menaquinol 8) | H+ + Menaquinol 8 + Trimethylamine N-oxide → H2O + Menaquinone 8 + trimethylamine | cytosol | 1.6.6.9 | ECP03018674_RS07145 and ECP03018674_RS07135 and ECP03018674_RS07140 | -
TMAOR1epp: Trimethylamine N-oxide reductase menaquinol 8 (extracellular) irreversible, periplasmatic | H+ [periplasm] + Menaquinol 8 [cytosol] + Trimethylamine N-oxide [periplasm] → H2O [periplasm] + Menaquinone 8 [cytosol] + trimethylamine [periplasm] | several | - | - | -
TMAOR2epp: Trimethylamine N-oxide reductase demethylmenaquinol 8 (extracellular), periplasmatic | 2-Demethylmenaquinol 8 [cytosol] + H+ [periplasm] + Trimethylamine N-oxide [periplasm] ⇌ 2-Demethylmenaquinone 8 [cytosol] + H2O [periplasm] + trimethylamine [periplasm] | several | - | - | -
HYD3: Hydrogenase (Demethylmenaquinone-8: 2 protons) | 2-Demethylmenaquinone 8 + Hydrogen → 2-Demethylmenaquinol 8 | cytosol | 1.12.99.6 | (ECP03018674_RS07540 or ECP03018674_RS18370) and (ECP03018674_RS18355 or ECP03018674_RS07545) | -
DMSOR2: Dimethyl sulfoxide reductase (Demethylmenaquinol 8) | 2-Demethylmenaquinol 8 + Dimethyl sulfoxide → 2-Demethylmenaquinone 8 + Dimethyl sulfide + H2O | cytosol | 1.8.5.3 | ECP03018674_RS07140 and ECP03018674_RS07135 and ECP03018674_RS07145 | -
NADH9: NADH dehydrogenase (demethylmenaquinone-8 & 0 protons) | 2-Demethylmenaquinone 8 + H+ + NADH → 2-Demethylmenaquinol 8 + NAD+ | cytosol | 1.6.5.3 | ECP03018674_RS08255 | -
DMSORdmqpp: Dimethyl sulfoxide reductase (2-demethylmenaquinone), periplasmatic | 2-Demethylmenaquinol 8 [cytosol] + Dimethyl sulfoxide [periplasm] → 2-Demethylmenaquinone 8 [cytosol] + Dimethyl sulfide [periplasm] + H2O [periplasm] | several | - | - | -
TMAOR2: Trimethylamine N-oxide reductase (demethylmenaquinol 8) | 2-Demethylmenaquinol 8 + H+ + Trimethylamine N-oxide → 2-Demethylmenaquinone 8 + H2O + trimethylamine | cytosol | 1.6.6.9 | ECP03018674_RS07140 and ECP03018674_RS07135 and ECP03018674_RS07145 | -
NADH5: NADH dehydrogenase (ubiquinone-8 ) | H+ + NADH + Ubiquinone-8 → NAD+ + Ubiquinol-8 | cytosol | 1.6.5.3 | ECP03018674_RS08255 | -
NADH6pp: NADH dehydrogenase (ubiquinone-8 & 3.5 protons), periplasmatic | 4.5 H+ [cytosol] + NADH [cytosol] + Ubiquinone-8 [cytosol] → 3.5 H+ [periplasm] + NAD+ [cytosol] + Ubiquinol-8 [cytosol] | several | - | - | -
NO3R1pp: Nitrate reductase (Ubiquinol-8), periplasmatic | 2 H+ [cytosol] + Nitrate [cytosol] + Ubiquinol-8 [cytosol] → H2O [cytosol] + 2 H+ [periplasm] + Nitrite [cytosol] + Ubiquinone-8 [cytosol] | several | - | - | -
NO3rPuqpp: Respiratory nitrate reductase, periplasmic (Ubiquinol), periplasmatic | Nitrate [periplasm] + Ubiquinol-8 [cytosol] → H2O [periplasm] + Nitrite [periplasm] + Ubiquinone-8 [cytosol] | several | - | - | -